# Ubiquinone and other terpenoid-quinone biosynthesis - Prochlorococcus marinus NATL2A
KEGG pathway pmn00130
Organism: Prochlorococcus marinus NATL2A (Prokaryotes > Bacteria > Cyanobacteriota > Prochlorococcus)
Genes are placed on KEGG's reference pathway by orthology. The organism may not use every step.
Class: Metabolism > Metabolism of cofactors and vitamins

Ubiquinone (UQ), also called coenzyme Q, and plastoquinone (PQ) are electron carriers in oxidative phosphorylation and photosynthesis, respectively. The quinoid nucleus of ubiquinone is derived from the shikimate pathway; 4-hydroxybenzoate is directly formed from chorismate in bacteria, while it can be formed from either chorismate or tyrosine in yeast. The following biosynthesis of terpenoid moiety involves reactions of prenylation, decarboxylation, and three hydroxylations alternating with three methylations. The order of these reactions are somewhat different between bacteria and yeast. Phylloquinone (vitamin K1), menaquinone (vitamin K2), and tocopherol (vitamin E) are fat-soluble vitamins. Phylloquinone is a compound present in all photosynthetic plants serving as a cofactor for photosystem I-mediated electron transport. Menaquinone is an obligatory component of the electron-transfer pathway in bacteria.

Phylloquinone biosynthesis, chorismate (+ phytyl-PP) => phylloquinol (module M00932, partly present)
(1) Chorismate <=> Isochorismate (R01717, EC 5.4.4.2). Catalysed by menaquinone-specific isochorismate synthase: PMN2A_1545.
(2) Isochorismate => 2-Succinyl-5-enolpyruvyl-6-hydroxy-3-cyclohexene-1-carboxylate. Isochorismate + 2-Oxoglutarate <=> 2-Succinyl-5-enolpyruvyl-6-hydroxy-3-cyclohexene-1-carboxylate + CO2 (R08165, EC 2.2.1.9). Catalysed by 2-succinyl-5-enolpyruvyl-6-hydroxy-3-cyclohexene-1-carboxylate synthase: PMN2A_0043.
(3) 2-Succinyl-5-enolpyruvyl-6-hydroxy-3-cyclohexene-1-carboxylate => (1R,6R)-6-Hydroxy-2-succinylcyclohexa-2,4-diene-1-carboxylate. Reaction R08166. No gene is listed for this step.
(4) (1R,6R)-6-Hydroxy-2-succinylcyclohexa-2,4-diene-1-carboxylate => 2-Succinylbenzoate. 2-Succinylbenzoate + H2O <=> (1R,6R)-6-Hydroxy-2-succinylcyclohexa-2,4-diene-1-carboxylate (R04031, EC 4.2.1.113). Catalysed by o-succinylbenzoate synthase: PMN2A_1543.
(5) 2-Succinylbenzoate => 2-Succinylbenzoyl-CoA. ATP + 2-Succinylbenzoate + CoA <=> AMP + Diphosphate + 2-Succinylbenzoyl-CoA (R04030, EC 6.2.1.26). Catalysed by o-succinylbenzoate---CoA ligase: PMN2A_1542.
(6) 2-Succinylbenzoyl-CoA <=> 1,4-Dihydroxy-2-naphthoyl-CoA. 2-Succinylbenzoyl-CoA <=> 1,4-Dihydroxy-2-naphthoyl-CoA + H2O (R07263, EC 4.1.3.36). Catalysed by naphthoate synthase: PMN2A_0044.
(7) 1,4-Dihydroxy-2-naphthoyl-CoA => 1,4-Dihydroxy-2-naphthoate. 1,4-Dihydroxy-2-naphthoyl-CoA + H2O <=> 1,4-Dihydroxy-2-naphthoate + CoA (R07262, EC 3.1.2.28). Catalysed by 1,4-dihydroxy-2-naphthoyl-CoA hydrolase: PMN2A_1541.
(8) 1,4-Dihydroxy-2-naphthoate => 2-Carboxy-1,4-naphthoquinone. Reaction R12254. No gene is listed for this step.
(9) 2-Carboxy-1,4-naphthoquinone + Phytyl diphosphate => 2-Phytyl-1,4-naphthoquinone. Phytyl diphosphate + 2-Carboxy-1,4-naphthoquinone <=> 2-Phytyl-1,4-naphthoquinone + Diphosphate + CO2 (R12255, EC 2.5.1.130). Catalysed by 2-carboxy-1,4-naphthoquinone phytyltransferase: PMN2A_1544.
(10) 2-Phytyl-1,4-naphthoquinone => Demethylphylloquinol. 2-Phytyl-1,4-naphthoquinone + NADPH + H+ <=> Demethylphylloquinol + NADP+ (R11061, EC 1.6.5.12). Catalysed by demethylphylloquinone reductase: PMN2A_1446.
(11) Demethylphylloquinol => Phylloquinol. Demethylphylloquinol + S-Adenosyl-L-methionine <=> Phylloquinol + S-Adenosyl-L-homocysteine (R04994, EC 2.1.1.329). Catalysed by demethylphylloquinol methyltransferase: PMN2A_1762.

Further reactions
  2-Methyl-6-phytylquinol => 2,3-Dimethyl-5-phytylquinol. 2-Methyl-6-phytylquinol + S-Adenosyl-L-methionine <=> 2,3-Dimethyl-5-phytylquinol + S-Adenosyl-L-homocysteine (R07501, EC 2.1.1.295). Catalysed by MPBQ/MSBQ methyltransferase: PMN2A_1071.
  6-Geranylgeranyl-2-methylbenzene-1,4-diol => 6-Geranylgeranyl-2,3-dimethylbenzene-1,4-diol. S-Adenosyl-L-methionine + 6-Geranylgeranyl-2-methylbenzene-1,4-diol <=> S-Adenosyl-L-homocysteine + 6-Geranylgeranyl-2,3-dimethylbenzene-1,4-diol (R10710, EC 2.1.1.295). Catalysed by MPBQ/MSBQ methyltransferase: PMN2A_1071.
  4-Hydroxybenzoate + all-trans-Polyprenyl diphosphate => 4-Hydroxy-3-polyprenylbenzoate. all-trans-Polyprenyl diphosphate + 4-Hydroxybenzoate <=> 4-Hydroxy-3-polyprenylbenzoate + Diphosphate (R05000, EC 2.5.1.39). Catalysed by 4-hydroxybenzoate polyprenyltransferase: PMN2A_1788.
  Chorismate <=> 4-Hydroxybenzoate. 4-Hydroxybenzoate + Pyruvate <=> Chorismate (R01302, EC 4.1.3.40). Catalysed by chorismate lyase: PMN2A_1275.
  4-Hydroxy-3-polyprenylbenzoate => 2-Polyprenylphenol. 2-Polyprenylphenol + CO2 <=> 4-Hydroxy-3-polyprenylbenzoate (R04985, EC 4.1.1.98). Catalysed by 4-hydroxy-3-polyprenylbenzoate decarboxylase: PMN2A_0050; flavin prenyltransferase: PMN2A_0361.
  2-Polyprenyl-6-methoxyphenol => 2-Methoxy-6-all-trans-polyprenyl-1,4-benzoquinol. 2-Polyprenyl-6-methoxyphenol + Oxygen <=> 2-Methoxy-6-all-trans-polyprenyl-1,4-benzoquinol + H2O (R12658, EC 1.14.13.-). Catalysed by 2-octaprenyl-6-methoxyphenol hydroxylase: PMN2A_0377.
  2-Methyl-6-solanyl-1,4-benzoquinol => Plastoquinol-9. S-Adenosyl-L-methionine + 2-Methyl-6-solanyl-1,4-benzoquinol <=> S-Adenosyl-L-homocysteine + Plastoquinol-9 (R10709, EC 2.1.1.295). Catalysed by MPBQ/MSBQ methyltransferase: PMN2A_1071.
  2-Polyprenyl-6-methoxyphenol + Oxygen <=> 2-Polyprenyl-6-methoxy-1,4-benzoquinone + H2O (R08773, EC 1.14.13.-). Catalysed by 2-octaprenyl-6-methoxyphenol hydroxylase: PMN2A_0377.

Compounds on the reference map, across all species
L-Tyrosine; 4-Hydroxybenzoate; p-Coumaroyl-CoA; Chorismate; Geranyl diphosphate; Geranylgeranyl diphosphate; Ubiquinol; trans-Cinnamate; Homogentisate; 4-Coumarate; Menaquinone; Isochorismate; 3-(4-Hydroxyphenyl)pyruvate; Phylloquinone; alpha-Tocopherol; gamma-Tocopherol; 2-Succinylbenzoate; 4-Hydroxybenzoyl-CoA; 2-Succinylbenzoyl-CoA; Phylloquinol; 1,4-Dihydroxy-2-naphthoate; (R)-3-(4-Hydroxyphenyl)lactate; 4-(beta-D-Glucosyloxy)benzoate; all-trans-Nonaprenyl diphosphate; Phytyl diphosphate; 2-Polyprenylphenol; (1R,6R)-6-Hydroxy-2-succinylcyclohexa-2,4-diene-1-carboxylate; Menaquinol; all-trans-Polyprenyl diphosphate; 4-Hydroxy-3-polyprenylbenzoate; Vitamin K1 epoxide; Spirodilactone; Geranylhydroquinone; 2-Phytyl-1,4-naphthoquinone; delta-Tocopherol; beta-Tocopherol; alpha-Tocotrienol; beta-Tocotrienol; gamma-Tocotrienol; delta-Tocotrienol; 1,4-Dihydroxy-2-naphthoyl-CoA; 2-Methyl-6-phytylquinol; 2,3-Dimethyl-5-phytylquinol; 2-Succinyl-5-enolpyruvyl-6-hydroxy-3-cyclohexene-1-carboxylate; Plastoquinol-9; Futalosine; Dehypoxanthine futalosine; Cyclic dehypoxanthine futalosine; 1,4-Dihydroxy-6-naphthoate; Shikonin; 2-Polyprenyl-6-hydroxyphenol; 2-Polyprenyl-6-methoxyphenol; 3,4-Dihydroxy-5-polyprenylbenzoate; 3-Methoxy-4-hydroxy-5-polyprenylbenzoate; 2-Methyl-6-solanyl-1,4-benzoquinol; Geranyl-hydroxybenzoate; 3''-Hydroxy-geranylhydroquinone; Deoxyshikonin; Dihydroechinofuran; Dihydroshikonofuran; Demethylmenaquinol; 2-Methoxy-6-all-trans-polyprenyl-1,4-benzoquinol; 5-Methoxy-2-methyl-3-(all-trans-polyprenyl)benzene-1,4-diol; 2,3-Epoxymenaquinone; 6-Geranylgeranyl-2-methylbenzene-1,4-diol; 6-Geranylgeranyl-2,3-dimethylbenzene-1,4-diol; 3-[(1-Carboxyvinyl)oxy]benzoate; 6-Amino-6-deoxyfutalosine; Demethylphylloquinol; 3-Demethylubiquinol; 2-Carboxy-1,4-naphthoquinone

Related pathways
  Oxidative phosphorylation; Phenylalanine, tyrosine and tryptophan biosynthesis; Terpenoid backbone biosynthesis
